Pathway: Peptidoglycan biosynthesis - Novosphingobium sp. THN1
KEGG pathway not00550
Organism: Novosphingobium sp. THN1 (Prokaryotes > Bacteria > Alphaproteobacteria > Novosphingobium)
Derived from the reference map by orthology, which does not show that the pathway is active here.
Only part of this genome's gene assignments is listed here.
Class: Metabolism > Glycan biosynthesis and metabolism

Peptidoglycan is a macromolecule made of long aminosugar strands cross-linked by short peptides. It forms the cell wall in bacteria surrounding the cytoplasmic membrane. The glycan strands are typically comprised of repeating N-acetylglucosamine (GlcNAc) and N-acetylmuramic acid (MurNAc) disaccharides. Each MurNAc is linked to a peptide of three to five amino acid residues. Disaccharide subunits are first assembled on the cytoplasmic side of the bacterial membrane on a polyisoprenoid anchor (lipid I and II). Polymerization of disaccharide subunits by transglycosylases and cross-linking of glycan strands by transpeptidases occur on the other side of the membrane. Bacterial cell wall biosynthesis inhibitors form a major class of antibiotics.

Reactions
UDP-N-acetyl-alpha-D-glucosamine => UDP-N-acetyl-3-(1-carboxyvinyl)-D-glucosamine. Phosphoenolpyruvate + UDP-N-acetyl-alpha-D-glucosamine <=> UDP-N-acetyl-3-(1-carboxyvinyl)-D-glucosamine + Orthophosphate (R00660, EC 2.5.1.7). Catalysed by UDP-N-acetylglucosamine 1-carboxyvinyltransferase: murA (C7W88_03470).
UDP-N-acetyl-3-(1-carboxyvinyl)-D-glucosamine => UDP-N-acetylmuramate. UDP-N-acetylmuramate + NAD+ <=> UDP-N-acetyl-3-(1-carboxyvinyl)-D-glucosamine + NADH + H+ (R03191, EC 1.3.1.98). Catalysed by UDP-N-acetylmuramate dehydrogenase: C7W88_09805.
UDP-N-acetylmuramate => UDP-N-acetylmuramoyl-L-alanine. ATP + UDP-N-acetylmuramate + L-Alanine <=> ADP + Orthophosphate + UDP-N-acetylmuramoyl-L-alanine (R03193, EC 6.3.2.8). Catalysed by UDP-N-acetylmuramate--alanine ligase: C7W88_09800, C7W88_10585.
UDP-N-acetylmuramoyl-L-alanine => UDP-N-acetylmuramoyl-L-alanyl-D-glutamate. ATP + UDP-N-acetylmuramoyl-L-alanine + D-Glutamate <=> ADP + Orthophosphate + UDP-N-acetylmuramoyl-L-alanyl-D-glutamate (R02783, EC 6.3.2.9). Catalysed by UDP-N-acetylmuramoylalanine--D-glutamate ligase: murD (C7W88_09785).
UDP-N-acetylmuramoyl-L-alanyl-gamma-D-glutamyl-L-lysine + D-Alanyl-D-alanine => UDPMurNAc(oyl-L-Ala-D-gamma-Glu-L-Lys-D-Ala-D-Ala). ATP + UDP-N-acetylmuramoyl-L-alanyl-gamma-D-glutamyl-L-lysine + D-Alanyl-D-alanine <=> ADP + Orthophosphate + UDPMurNAc(oyl-L-Ala-D-gamma-Glu-L-Lys-D-Ala-D-Ala) (R04573, EC 6.3.2.10). Catalysed by UDP-N-acetylmuramoyl-tripeptide--D-alanyl-D-alanine ligase: C7W88_09775.
UDPMurNAc(oyl-L-Ala-D-gamma-Glu-L-Lys-D-Ala-D-Ala) + di-trans,poly-cis-Undecaprenyl phosphate => MurAc(oyl-L-Ala-D-gamma-Glu-L-Lys-D-Ala-D-Ala)-diphospho-undecaprenol. UDPMurNAc(oyl-L-Ala-D-gamma-Glu-L-Lys-D-Ala-D-Ala) + di-trans,poly-cis-Undecaprenyl phosphate <=> UMP + MurAc(oyl-L-Ala-D-gamma-Glu-L-Lys-D-Ala-D-Ala)-diphospho-undecaprenol (R05629, EC 2.7.8.13). Catalysed by phospho-N-acetylmuramoyl-pentapeptide-transferase: C7W88_09780.
MurAc(oyl-L-Ala-D-gamma-Glu-L-Lys-D-Ala-D-Ala)-diphospho-undecaprenol => Undecaprenyl-diphospho-N-acetylmuramoyl-(N-acetylglucosamine)-L-alanyl-gamma-D-glutamyl-L-lysyl-D-alanyl-D-alanine. MurAc(oyl-L-Ala-D-gamma-Glu-L-Lys-D-Ala-D-Ala)-diphospho-undecaprenol + UDP-N-acetyl-alpha-D-glucosamine <=> Undecaprenyl-diphospho-N-acetylmuramoyl-(N-acetylglucosamine)-L-alanyl-gamma-D-glutamyl-L-lysyl-D-alanyl-D-alanine + UDP (R05662, EC 2.4.1.227). Catalysed by UDP-N-acetylglucosamine--N-acetylmuramyl-(pentapeptide) pyrophosphoryl-undecaprenol N-acetylglucosamine transferase: murG (C7W88_09795).
UDP-N-acetylmuramoyl-L-alanyl-D-glutamate => UDP-N-acetylmuramoyl-L-alanyl-gamma-D-glutamyl-meso-2,6-diaminopimelate. ATP + UDP-N-acetylmuramoyl-L-alanyl-D-glutamate + meso-2,6-Diaminoheptanedioate <=> ADP + Orthophosphate + UDP-N-acetylmuramoyl-L-alanyl-gamma-D-glutamyl-meso-2,6-diaminopimelate (R02788, EC 6.3.2.13). Catalysed by UDP-N-acetylmuramoyl-L-alanyl-D-glutamate--2,6-diaminopimelate ligase: C7W88_09770.
UDP-N-acetylmuramoyl-L-alanyl-gamma-D-glutamyl-meso-2,6-diaminopimelate + D-Alanyl-D-alanine => UDP-N-acetylmuramoyl-L-alanyl-D-glutamyl-6-carboxy-L-lysyl-D-alanyl-D-alanine. ATP + UDP-N-acetylmuramoyl-L-alanyl-gamma-D-glutamyl-meso-2,6-diaminopimelate + D-Alanyl-D-alanine <=> ADP + Orthophosphate + UDP-N-acetylmuramoyl-L-alanyl-D-glutamyl-6-carboxy-L-lysyl-D-alanyl-D-alanine (R04617, EC 6.3.2.10). Catalysed by UDP-N-acetylmuramoyl-tripeptide--D-alanyl-D-alanine ligase: C7W88_09775.
UDP-N-acetylmuramoyl-L-alanyl-D-glutamyl-6-carboxy-L-lysyl-D-alanyl-D-alanine + di-trans,poly-cis-Undecaprenyl phosphate => Undecaprenyl-diphospho-N-acetylmuramoyl-L-alanyl-D-glutamyl-meso-2,6-diaminopimeloyl-D-alanyl-D-alanine. UDP-N-acetylmuramoyl-L-alanyl-D-glutamyl-6-carboxy-L-lysyl-D-alanyl-D-alanine + di-trans,poly-cis-Undecaprenyl phosphate <=> UMP + Undecaprenyl-diphospho-N-acetylmuramoyl-L-alanyl-D-glutamyl-meso-2,6-diaminopimeloyl-D-alanyl-D-alanine (R05630, EC 2.7.8.13). Catalysed by phospho-N-acetylmuramoyl-pentapeptide-transferase: C7W88_09780.
Undecaprenyl-diphospho-N-acetylmuramoyl-L-alanyl-D-glutamyl-meso-2,6-diaminopimeloyl-D-alanyl-D-alanine => Undecaprenyl-diphospho-N-acetylmuramoyl-(N-acetylglucosamine)-L-alanyl-D-glutamyl-meso-2,6-diaminopimeloyl-D-alanyl-D-alanine. Undecaprenyl-diphospho-N-acetylmuramoyl-L-alanyl-D-glutamyl-meso-2,6-diaminopimeloyl-D-alanyl-D-alanine + UDP-N-acetyl-alpha-D-glucosamine <=> Undecaprenyl-diphospho-N-acetylmuramoyl-(N-acetylglucosamine)-L-alanyl-D-glutamyl-meso-2,6-diaminopimeloyl-D-alanyl-D-alanine + UDP (R05032, EC 2.4.1.227). Catalysed by UDP-N-acetylglucosamine--N-acetylmuramyl-(pentapeptide) pyrophosphoryl-undecaprenol N-acetylglucosamine transferase: murG.
UDP-N-acetyl-3-(1-carboxyvinyl)-D-glucosamine => UDP-N-acetylmuramate. UDP-N-acetylmuramate + NADP+ <=> UDP-N-acetyl-3-(1-carboxyvinyl)-D-glucosamine + NADPH + H+ (R03192, EC 1.3.1.98). Catalysed by UDP-N-acetylmuramate dehydrogenase: C7W88_09805.
D-Alanine <=> D-Alanyl-D-alanine. ATP + 2 D-Alanine <=> ADP + Orthophosphate + D-Alanyl-D-alanine (R01150, EC 6.3.2.4). Catalysed by D-alanine-D-alanine ligase: C7W88_09810.
trans,trans-Farnesyl diphosphate => di-trans,poly-cis-Undecaprenyl diphosphate. trans,trans-Farnesyl diphosphate + 8 Isopentenyl diphosphate <=> di-trans,poly-cis-Undecaprenyl diphosphate + 8 Diphosphate (R06447, EC 2.5.1.31). Catalysed by undecaprenyl diphosphate synthase: uppS (C7W88_10315).
di-trans,poly-cis-Undecaprenyl diphosphate => di-trans,poly-cis-Undecaprenyl phosphate. di-trans,poly-cis-Undecaprenyl diphosphate + H2O <=> di-trans,poly-cis-Undecaprenyl phosphate + Orthophosphate (R05627, EC 3.6.1.27). Catalysed by undecaprenyl-diphosphatase: C7W88_03935; undecaprenyl-diphosphatase: C7W88_11615.

Other genes on the map
C7W88_09765: peptidoglycan glycosyltransferase [K03587; EC 3.4.16.4]
C7W88_07950: monofunctional biosynthetic peptidoglycan transglycosylase [K03814; EC 2.4.99.28]
C7W88_06260: penicillin-binding protein [K05366; EC 2.4.99.28, 3.4.16.4]
C7W88_14565: penicillin-binding protein [K05366; EC 2.4.99.28, 3.4.16.4]
mrdA (C7W88_14020): penicillin-binding protein 2 [K05515; EC 3.4.16.4]
C7W88_13315: D-alanyl-D-alanine carboxypeptidase [K07258; EC 3.4.16.4]
